One subsystem of Path2Models BMID000000140291, a genome-scale metabolic model of Bacillus cereus (strain ATCC 14579 / DSM 31): 20 reactions and 33 genes.
The model assigns no subsystems; reactions are grouped by the KEGG pathway of their KEGG reaction, so a group may be only a fragment of its pathway. Arrows are two-way because the pipeline did not curate directions.

reaction | equation | compartment | EC | gene rule | PMID
L-aspartate:oxygen oxidoreductase | H(+) + hydrogen peroxide + Iminoaspartate ⇌ dioxygen + L-aspartate(1-) | intracellular | 1.4.3.16 | BC4423 or MetaCyc_GJEU_4419_MONOMER | -
L-aspartate:NADP+ oxidoreductase (deaminating) | H(+) + H(+) + Iminoaspartate + NADPH ⇌ L-aspartate(1-) + NADP(+) | intracellular | 1.4.1.21 | BC4423 | -
L-aspartate:NAD+ oxidoreductase (deaminating) | H(+) + H(+) + NADH(2-) + Iminoaspartate ⇌ L-aspartate(1-) + NAD(+) | intracellular | 1.4.1.21 | BC4423 | -
deamido-NAD+:ammonia ligase (AMP-forming) | H(+) + diphosphate(3-) + AMP + NAD(+) ⇌ NH4(+) + ATP + deamido-NAD(2-) | intracellular | 6.3.1.5, 6.3.5.1 | BC1994 or MetaCyc_GJEU_1994_MONOMER | -
ATP:nicotinamide-nucleotide adenylyltransferase | H(+) + nicotinate beta-D-ribonucleotide + ATP ⇌ diphosphate(3-) + deamido-NAD(2-) | intracellular | 2.7.7.1, 2.7.7.18 | BC4329 or MetaCyc_GJEU_4325_MONOMER | -
Deamido-NAD+:L-glutamine amido-ligase (AMP-forming) | H2O + ATP + deamido-NAD(2-) + L-glutamine zwitterion ⇌ H(+) + diphosphate(3-) + AMP + NAD(+) + L-glutamate | intracellular | 6.3.1.5, 6.3.5.1 | BC1994 or MetaCyc_GJEU_1994_MONOMER | -
ATP:nicotinamide-nucleotide adenylyltransferase | H(+) + ATP + beta-nicotinamide D-ribonucleotide ⇌ diphosphate(3-) + NAD(+) | intracellular | 2.7.7.1, 2.7.7.18 | BC4329 | -
ATP:NAD+ 2'-phosphotransferase | H(+) + NADP(+) + ADP ⇌ ATP + NAD(+) | intracellular | 2.7.1.23 | BC1199 or BC4642 or MetaCyc_GJEU_1199_MONOMER or MetaCyc_GJEU_4638_MONOMER | -
NADPH:NAD+ oxidoreductase | NADPH + NAD(+) ⇌ NADH(2-) + NADP(+) | intracellular | 1.6.1.1, 1.6.1.2 | BC1199 or BC4642 | -
NADP+ 2'-phosphohydrolase | H2O + NADP(+) ⇌ NAD(+) + phosphate | intracellular | 3.1.3.- | MetaCyc_GJEU_4507_MONOMER | -
NAD+ phosphohydrolase | H2O + NAD(+) ⇌ 2 H(+) + AMP + beta-nicotinamide D-ribonucleotide | intracellular | 3.6.1.22, 3.6.1.9, 6.5.1.2 | MetaCyc_GJEU_3119_MONOMER | -
Nicotinamide ribonucleotide phosphohydrolase | H2O + beta-nicotinamide D-ribonucleotide ⇌ beta-nicotinamide D-riboside + phosphate | intracellular | 3.1.3.5 | BC3121 or BC4100 or BC4977 or MetaCyc_GJEU_3119_MONOMER or MetaCyc_GJEU_4096_MONOMER or MetaCyc_GJEU_4971_MONOMER | -
N-ribosylnicotinamide ribohydrolase | H(+) + nicotinamide + beta-D-ribose ⇌ beta-nicotinamide D-riboside + H2O | intracellular | 3.2.2.1, 3.2.2.3 | BC2331 or BC2683 or BC2889 or BC3552 or BC5134 | -
N-Ribosylnicotinamide:orthophosphate ribosyltransferase | H(+) + nicotinamide + alpha-D-ribose 1-phosphate(2-) ⇌ beta-nicotinamide D-riboside + phosphate | intracellular | 2.4.2.1 | BC1463 or BC4086 | -
Nicotinate-nucleotide:pyrophosphate phosphoribosyltransferase (carboxylating) | 2 H(+) + 5-phosphoribosyl diphosphate + quinolinate(2-) ⇌ diphosphate(3-) + CO(2) + nicotinate beta-D-ribonucleotide | intracellular | 2.4.2.19 | BC4422 or MetaCyc_GJEU_4418_MONOMER | -
Nicotinate D-ribonucleotide phosphohydrolase | nicotinate beta-D-ribonucleotide + H2O ⇌ beta-D-ribosylnicotinate + phosphate | intracellular | 3.1.3.5 | BC3121 or BC4100 or BC4977 | -
Nicotinate D-ribonucleoside:orthophosphate ribosyltransferase | H(+) + nicotinate + alpha-D-ribose 1-phosphate(2-) ⇌ beta-D-ribosylnicotinate + phosphate | intracellular | 2.4.2.1 | BC1463 or BC4086 | -
Nicotinate D-ribonucleotide:diphosphate phosphoribosyltransferase | H(+) + nicotinate + 5-phosphoribosyl diphosphate ⇌ diphosphate(3-) + nicotinate beta-D-ribonucleotide | intracellular | 2.4.2.11 | BC0597 or BC4685 or MetaCyc_GJEU_599_MONOMER or MetaCyc_GJEU_4681_MONOMER | -
Nicotinamide amidohydrolase | H2O + nicotinamide ⇌ NH4(+) + nicotinate | intracellular | 3.5.1.19 | MetaCyc_GJEU_1579_MONOMER | -
glycerone phosphate:iminosuccinate alkyltransferase (cyclizing) | Iminoaspartate + glycerone phosphate ⇌ 2 H2O + quinolinate(2-) + phosphate | intracellular | 2.5.1.72 | BC4421 or MetaCyc_GJEU_4417_MONOMER | -

Subsystem: Nicotinate and nicotinamide metabolism